One subsystem of 563192.3 (emmamglass/ProbioticsAndWomensHealth), a genome-scale metabolic model of Bilophila wadsworthia 3_1_6: 24 reactions and 41 genes.
The model file names no subsystems; reactions are grouped by the subsystem or pathway that their identifiers have in BiGG, VMH, KEGG or MetaCyc, so a group may be only a fragment of its pathway.
The model names genes by KEGG entries, such as amo:Anamo_1623. These are probably homologs, not this organism's own genes.

1. L-Serine hydro-lyase (deaminating), EC 4.3.1.17
   L-Serine <-> Dehydroalanine + H2O  (cytosol)
   Genes: amo:Anamo_1623 or cpor:BED41_01675 or dvm:DvMF_0011

2. 3-Sulfolactate Bisulfite-Lyase, EC 4.4.1.24
   (2R)-3-Sulfolactate <-> Sulfite + Pyruvate  (cytosol)
   Genes: def:CNY67_15445 or dvm:DvMF_2004

3. L-cysteate bisulfite-lyase (deaminating), EC 4.4.1.25
   H2O + L-Cysteate <-> NH3 + Pyruvate + Sulfite  (cytosol)
   Genes: shum:STHU_12380

4. Serine Acetyltransferase, EC 2.3.1.30
   Acetyl-CoA + L-Serine <-> O-Acetyl-L-serine + CoA  (cytosol)
   Genes: dvl:Dvul_2298 or dvm:DvMF_2657

5. Cysteine Synthase, EC 2.5.1.47, 2.5.1.65
   H2S + O-Acetyl-L-serine -> Acetate + L-Cysteine  (cytosol)
   Genes: dvu:DVU0663

6. CGT, EC 2.6.1.1, 2.6.1.3
   Mercaptopyruvate + L-Glutamate <-> L-Cysteine + 2-Oxoglutarate  (cytosol)
   Genes: syc:syc1565_c or ccur:IAR63_11165 or dvu:DVU3223 or cyn:Cyan7425_4061 or sti:Sthe_0843 or dvu:DVU0841

7. L-Cysteate:2-oxoglutarate aminotransferase, EC 2.6.1.1
   L-Cysteate + 2-Oxoglutarate <-> 3-Sulfopyruvate + L-Glutamate  (cytosol)
   Genes: syc:syc1565_c or ccur:IAR63_11165 or dvu:DVU3223 or cyn:Cyan7425_4061 or sti:Sthe_0843 or dvu:DVU0841

8. 3-Sulfino-L-Alanine:2-Oxoglutarate Aminotransferase, EC 2.6.1.1
   3-Sulfinoalanine + 2-Oxoglutarate <-> 3-Sulfinopyruvate + L-Glutamate  (cytosol)
   Genes: syc:syc1565_c or ccur:IAR63_11165 or dvu:DVU3223 or cyn:Cyan7425_4061 or sti:Sthe_0843 or dvu:DVU0841

9. (R)-2-hydroxyacid:NADP+ oxidoreductase, EC 1.1.1.272, 1.1.1.338
   NADP + (2R)-3-Sulfolactate <-> NADPH + H+ + 3-Sulfopyruvate  (cytosol)
   Genes: svc:STVA_23970

10. (R)-2-Hydroxyacid:NAD+ oxidoreductase, EC 1.1.1.272, 1.1.1.310
   (S)-3-Sulfolactate + NAD <-> NADH + H+ + 3-Sulfopyruvate  (cytosol)
   Genes: pstg:E8M01_21825

11. L-Cysteine Hydrogen-Sulfide-Lyase (Deaminating; Pyruvate-Forming), EC 4.1.99.1, 4.4.1.1, 4.4.1.28
   H2O + L-Cysteine -> NH3 + Pyruvate + H+ + H2S  (cytosol)
   Genes: mif:Metin_1014

12. O-Acetyl-L-Homoserine:Hydrogen Sulfide S-(3-Amino-3-Carboxypropyl)Transferase, EC 2.5.1.49, 4.2.99.10
   O-Acetyl-L-homoserine + H2S -> Homocysteine + Acetate  (cytosol)
   Genes: thep:DYI95_006930 or dfi:AXF13_05355 or din:Selin_1859

13. 5-Methyltetrahydrofolate:L-homocysteine S-methyltransferase, EC 2.1.1.13
   5-Methyltetrahydrofolate + Homocysteine <-> L-Methionine + Tetrahydrofolate  (cytosol)
   Genes: daa:AKL17_2636 or dvu:DVU1585 or ate:Athe_2582

14. L-Methionine methanethiol-lyase (deaminating), EC 4.4.1.11
   H2O + L-Methionine -> MTTL + NH3 + 2-Oxobutyrate  (cytosol)
   Genes: cbi:CLJ_B0032

15. Methionine Adenosyltransferase, EC 2.5.1.6
   H2O + ATP + L-Methionine -> Phosphate + PPi + S-Adenosyl-L-methionine + H+  (cytosol)
   Genes: dpg:DESPIGER_1908

16. DNA (cytosine-5-)-methyltransferase, EC 2.1.1.37
   DNA cytosine + S-Adenosyl-L-methionine <-> DNA 5-methylcytosine + S-Adenosyl-homocysteine + H+  (cytosol)
   Genes: dsx:GD604_15895 or amij:EQM06_00700 or gle:CJD39_08640 or pdis:D8B20_10220 or echg:FY206_05140

17. ADENOSYLHOMOCYSTEINASE-RXN, EC 3.3.1.1
   H2O + S-Adenosyl-homocysteine <-> Homocysteine + Adenosine  (cytosol)
   Genes: dpg:DESPIGER_1953

18. 5-Methyltetrahydropteroyltriglutamate---Homocysteine S-Methyltransferase, EC 2.1.1.14
   Homocysteine + 5-Methyltetrahydropteroyltri-L-glutamate -> L-Methionine + Tetrahydropteroyltri-L-glutamate  (cytosol)
   Genes: dfi:AXF13_14370 or cpaf:C6V80_02160 or dap:Dacet_1634

19. D-Cysteine Desulfhydrase, EC 4.4.1.15
   D-Cysteine + H2O -> NH3 + Pyruvate + H+ + H2S  (cytosol)
   Genes: dpg:DESPIGER_1234

20. 5-Methylthio-5-deoxy-D-ribose-1-phosphate ketol-isomerase, EC 5.3.1.23
   methylthioribose-1-phosphate <-> methylthioribulose-1-phosphate  (cytosol)
   Genes: taz:TREAZ_1229

21. 2-hydroxy-3-keto-5-methylthiopentenyl-1-phosphate phophatase, EC 3.1.3.77, 3.1.3.87
   2-Hydroxy-3-keto-5-methylthiopentenyl-1-phosphate + H2O -> 1,2-dihydroxy-3-keto-5-methylthiopentene + Phosphate  (cytosol)
   Genes: xal:XALC_1785

22. S-Methyl-5'-Thioadenosine:Phosphate S-Methyl-5-Thio-Alpha-D-Ribosyl-Transferase, EC 2.4.2.28
   methylthioribose-1-phosphate + Adenine -> Phosphate + 5-Methylthioadenosine  (cytosol)
   Genes: thep:DYI95_005460 or tpi:TREPR_0033

23. Homoserine O-Succinyltransferase, EC 2.3.1.46
   Succinyl-CoA + L-Homoserine -> O-Succinyl-L-homoserine + CoA  (cytosol)
   Genes: dfi:AXF13_07545

24. Acetyl-CoA:L-homoserine O-acetyltransferase, EC 2.3.1.31
   Acetyl-CoA + L-Homoserine -> CoA + O-Acetyl-L-homoserine  (cytosol)
   Genes: dfi:AXF13_07545

Subsystem: Cysteine and methionine metabolism